# De Novo Triacylglycerol Biosynthesis TG(a-25:0/12:0/17:0) (SMP0038770, PW039674)

Organism: Homo sapiens
Category: Metabolic

## Summary
A triglyceride (TG, triacylglycerol, TAG, or triacylglyceride) is an ester derived from glycerol and three fatty acids. Triglycerides are the main constituents of body fat in humans and other animals, as well as vegetable fat. They are also present in the blood to enable the bidirectional transference of adipose fat and blood glucose from the liver, and are a major component of human skin oils. (Wikipedia) De novo biosynthesis of triglycerides is also known as the phosphatidic acid pathway, and it is mainly associated with the liver and adipose tissue. All membrane-localized enzymes are coloured dark green in the image. First, dihydroxyacetone phosphate (or glycerone phosphate) from glycolysis is used by the cytosolic enzyme glycerol-3-phosphate dehydrogenase [NAD(+)] to synthesize sn-glycerol 3-phosphate. Second, the mitochondrial outer membrane enzyme glycerol-3-phosphate acyltransferase esterifies an acyl-group to the sn-1 position of sn-glycerol 3-phosphate to form 1-acyl-sn-glycerol 3-phosphate (lysophosphatidic acid or LPA). The next three steps are localized to the endoplasmic reticulum membrane. The enzyme 1-acyl-sn-glycerol-3-phosphate acyltransferase converts LPA into phosphatidic acid (1,2-diacyl-sn-glycerol 3-phosphate) by esterifying an acyl-group to the sn-2 position of the glycerol backbone. Next, magnesium-dependent phosphatidate phosphatase catalyzes the conversion of phosphatidic acid into diacylglycerol. Last, the enzyme diacylglycerol O-acyltransferase synthesizes triacylglycerol from diacylglycerol and a fatty acyl-CoA.

## Proteins
Glycerol-3-phosphate acyltransferase 1, mitochondrial (GPAM, Q9HCL2); Glycerol-3-phosphate dehydrogenase [NAD(+)], cytoplasmic (GPD1, P21695); 1-acyl-sn-glycerol-3-phosphate acyltransferase alpha (AGPAT1, Q99943); Diacylglycerol O-acyltransferase 1 (DGAT1, O75907); Phosphatidate phosphatase LPIN1 (LPIN1, Q14693)

## Metabolites
Anteisopentacosanoyl-CoA; Coenzyme A; DG(a-25:0/12:0/0:0); Dihydroxyacetone phosphate; Glycerol 3-phosphate; Heptadecanoyl-CoA; Hydrogen Ion; LPA(a-25:0/0:0); Lauroyl-CoA; NAD; NADH; PA(a-25:0/12:0); Phosphate; TG(a-25:0/12:0/17:0); Water

## Reactions and transport
1. NADH + Dihydroxyacetone phosphate + Hydrogen Ion => NAD + Glycerol 3-phosphate; catalyst: Glycerol-3-phosphate dehydrogenase [NAD(+)], cytoplasmic (GPD1)
2. Anteisopentacosanoyl-CoA + Glycerol 3-phosphate => Coenzyme A + LPA(a-25:0/0:0); catalyst: Glycerol-3-phosphate acyltransferase 1, mitochondrial (GPAM)
3. LPA(a-25:0/0:0) + Lauroyl-CoA => Coenzyme A + PA(a-25:0/12:0); catalyst: 1-acyl-sn-glycerol-3-phosphate acyltransferase alpha (AGPAT1)
4. Water + PA(a-25:0/12:0) => Phosphate + DG(a-25:0/12:0/0:0); catalyst: Phosphatidate phosphatase LPIN1 (LPIN1)
5. Heptadecanoyl-CoA + DG(a-25:0/12:0/0:0) => Coenzyme A + TG(a-25:0/12:0/17:0); catalyst: Diacylglycerol O-acyltransferase 1 (DGAT1)

## Linked pathways
Glycolysis via Dihydroxyacetone phosphate

## References
PMID 18238778, PMID 21873652, PMID 16214399, PMID 8944226, PMID 24549054, PMID 7772607, PMID 14702039, PMID 17974005